Reactions with no subsystem in an organism or community that the file does not name (part 87 of 106)
Subsystem of modelKMX_Humantransferin (edkerk/pcSecYeastSpecies), a genome-scale metabolic model of an organism or community that the file does not name. It holds 17128 reactions and 738 genes.

15566. r_KLMA_70044_peptide_translation
   711 ATP + 1422 H2O + 711 GTP + 47 Val-tRNA(Val) + 24 Ile-tRNA(Ile) + 20 Leu-tRNA(Leu) + 5 Met-tRNA(Met) + 5 Cys-tRNA(Cys) + 12 His-tRNA(His) + 13 Tyr-tRNA(Tyr) + 24 Ala-tRNA(Ala) + 12 Asn-tRNA(Asn) + 5 Gln-tRNA(Gln) + 35 Gly-tRNA(Gly) + 30 Lys-tRNA(Lys) + 16 Phe-tRNA(Phe) + 17 Pro-tRNA(Pro) + 16 Ser-tRNA(Ser) + 17 Thr-tRNA(Thr) + 22 Asp-tRNA(Asp) + 10 s_0428 + 25 s_0748 => 1422 H+ + 711 ADP + 1422 phosphate + 711 GDP + 47 tRNA(Val), cytoplasmic + 24 tRNA(Ile), cytoplasmic + 20 tRNA(Leu), cytoplasmic + 5 tRNA(Met), cytoplasmic + 5 tRNA(Cys), cytoplasmic + 12 tRNA(His), cytoplasmic + 13 tRNA(Tyr), cytoplasmic + 24 tRNA(Ala), cytoplasmic + 12 tRNA(Asn), cytoplasmic + 5 tRNA(Gln), cytoplasmic + 35 tRNA(Gly), cytoplasmic + 30 tRNA(Lys), cytoplasmic + 16 tRNA(Phe), cytoplasmic + 17 tRNA(Pro), cytoplasmic + 16 tRNA(Ser), cytoplasmic + 17 tRNA(Thr), cytoplasmic + 22 tRNA(Asp), cytoplasmic + KLMA 70044 peptide + 10 s_1583 + 25 s_1591  (cytoplasm)

15567. r_KLMA_70045_peptide_translation
   1231 ATP + 2462 H2O + 1231 GTP + 48 Val-tRNA(Val) + 36 Ile-tRNA(Ile) + 57 Leu-tRNA(Leu) + 9 Trp-tRNA(Trp) + 20 Met-tRNA(Met) + 3 Cys-tRNA(Cys) + 26 His-tRNA(His) + 28 Tyr-tRNA(Tyr) + 24 Ala-tRNA(Ala) + 35 Asn-tRNA(Asn) + 21 Gln-tRNA(Gln) + 46 Gly-tRNA(Gly) + 30 Lys-tRNA(Lys) + 34 Phe-tRNA(Phe) + 35 Pro-tRNA(Pro) + 29 Ser-tRNA(Ser) + 42 Thr-tRNA(Thr) + 40 Asp-tRNA(Asp) + 13 s_0428 + 39 s_0748 => 2462 H+ + 1231 ADP + 2462 phosphate + 1231 GDP + 48 tRNA(Val), cytoplasmic + 36 tRNA(Ile), cytoplasmic + 57 tRNA(Leu), cytoplasmic + 9 tRNA(Trp), cytoplasmic + 20 tRNA(Met), cytoplasmic + 3 tRNA(Cys), cytoplasmic + 26 tRNA(His), cytoplasmic + 28 tRNA(Tyr), cytoplasmic + 24 tRNA(Ala), cytoplasmic + 35 tRNA(Asn), cytoplasmic + 21 tRNA(Gln), cytoplasmic + 46 tRNA(Gly), cytoplasmic + 30 tRNA(Lys), cytoplasmic + 34 tRNA(Phe), cytoplasmic + 35 tRNA(Pro), cytoplasmic + 29 tRNA(Ser), cytoplasmic + 42 tRNA(Thr), cytoplasmic + 40 tRNA(Asp), cytoplasmic + KLMA 70045 peptide + 13 s_1583 + 39 s_1591  (cytoplasm)

15568. r_KLMA_70050_peptide_translation
   1001 ATP + 2002 H2O + 1001 GTP + 36 Val-tRNA(Val) + 52 Ile-tRNA(Ile) + 64 Leu-tRNA(Leu) + 10 Trp-tRNA(Trp) + 22 Met-tRNA(Met) + 9 Cys-tRNA(Cys) + 8 His-tRNA(His) + 13 Tyr-tRNA(Tyr) + 24 Ala-tRNA(Ala) + 16 Asn-tRNA(Asn) + 11 Gln-tRNA(Gln) + 36 Gly-tRNA(Gly) + 23 Lys-tRNA(Lys) + 34 Phe-tRNA(Phe) + 14 Pro-tRNA(Pro) + 47 Ser-tRNA(Ser) + 26 Thr-tRNA(Thr) + 13 Asp-tRNA(Asp) + 14 s_0428 + 28 s_0748 => 2002 H+ + 1001 ADP + 2002 phosphate + 1001 GDP + 36 tRNA(Val), cytoplasmic + 52 tRNA(Ile), cytoplasmic + 64 tRNA(Leu), cytoplasmic + 10 tRNA(Trp), cytoplasmic + 22 tRNA(Met), cytoplasmic + 9 tRNA(Cys), cytoplasmic + 8 tRNA(His), cytoplasmic + 13 tRNA(Tyr), cytoplasmic + 24 tRNA(Ala), cytoplasmic + 16 tRNA(Asn), cytoplasmic + 11 tRNA(Gln), cytoplasmic + 36 tRNA(Gly), cytoplasmic + 23 tRNA(Lys), cytoplasmic + 34 tRNA(Phe), cytoplasmic + 14 tRNA(Pro), cytoplasmic + 47 tRNA(Ser), cytoplasmic + 26 tRNA(Thr), cytoplasmic + 13 tRNA(Asp), cytoplasmic + KLMA 70050 peptide + 14 s_1583 + 28 s_1591  (cytoplasm)

15569. r_KLMA_70077_peptide_translation
   1767 ATP + 3534 H2O + 1767 GTP + 61 Val-tRNA(Val) + 56 Ile-tRNA(Ile) + 78 Leu-tRNA(Leu) + 17 Trp-tRNA(Trp) + 24 Met-tRNA(Met) + 12 Cys-tRNA(Cys) + 19 His-tRNA(His) + 32 Tyr-tRNA(Tyr) + 43 Ala-tRNA(Ala) + 51 Asn-tRNA(Asn) + 27 Gln-tRNA(Gln) + 47 Gly-tRNA(Gly) + 74 Lys-tRNA(Lys) + 34 Phe-tRNA(Phe) + 53 Pro-tRNA(Pro) + 70 Ser-tRNA(Ser) + 48 Thr-tRNA(Thr) + 48 Asp-tRNA(Asp) + 33 s_0428 + 56 s_0748 => 3534 H+ + 1767 ADP + 3534 phosphate + 1767 GDP + 61 tRNA(Val), cytoplasmic + 56 tRNA(Ile), cytoplasmic + 78 tRNA(Leu), cytoplasmic + 17 tRNA(Trp), cytoplasmic + 24 tRNA(Met), cytoplasmic + 12 tRNA(Cys), cytoplasmic + 19 tRNA(His), cytoplasmic + 32 tRNA(Tyr), cytoplasmic + 43 tRNA(Ala), cytoplasmic + 51 tRNA(Asn), cytoplasmic + 27 tRNA(Gln), cytoplasmic + 47 tRNA(Gly), cytoplasmic + 74 tRNA(Lys), cytoplasmic + 34 tRNA(Phe), cytoplasmic + 53 tRNA(Pro), cytoplasmic + 70 tRNA(Ser), cytoplasmic + 48 tRNA(Thr), cytoplasmic + 48 tRNA(Asp), cytoplasmic + KLMA 70077 peptide + 33 s_1583 + 56 s_1591  (cytoplasm)

15570. r_KLMA_70082_peptide_translation
   725 ATP + 1450 H2O + 725 GTP + 43 Val-tRNA(Val) + 29 Ile-tRNA(Ile) + 35 Leu-tRNA(Leu) + 3 Trp-tRNA(Trp) + 6 Met-tRNA(Met) + Cys-tRNA(Cys) + 6 His-tRNA(His) + 11 Tyr-tRNA(Tyr) + 20 Ala-tRNA(Ala) + 18 Asn-tRNA(Asn) + 2 Gln-tRNA(Gln) + 30 Gly-tRNA(Gly) + 29 Lys-tRNA(Lys) + 11 Phe-tRNA(Phe) + 22 Pro-tRNA(Pro) + 21 Ser-tRNA(Ser) + 19 Thr-tRNA(Thr) + 20 Asp-tRNA(Asp) + 10 s_0428 + 26 s_0748 => 1450 H+ + 725 ADP + 1450 phosphate + 725 GDP + 43 tRNA(Val), cytoplasmic + 29 tRNA(Ile), cytoplasmic + 35 tRNA(Leu), cytoplasmic + 3 tRNA(Trp), cytoplasmic + 6 tRNA(Met), cytoplasmic + tRNA(Cys), cytoplasmic + 6 tRNA(His), cytoplasmic + 11 tRNA(Tyr), cytoplasmic + 20 tRNA(Ala), cytoplasmic + 18 tRNA(Asn), cytoplasmic + 2 tRNA(Gln), cytoplasmic + 30 tRNA(Gly), cytoplasmic + 29 tRNA(Lys), cytoplasmic + 11 tRNA(Phe), cytoplasmic + 22 tRNA(Pro), cytoplasmic + 21 tRNA(Ser), cytoplasmic + 19 tRNA(Thr), cytoplasmic + 20 tRNA(Asp), cytoplasmic + KLMA 70082 peptide + 10 s_1583 + 26 s_1591  (cytoplasm)

15571. r_KLMA_70083_peptide_translation
   1271 ATP + 2542 H2O + 1271 GTP + 56 Val-tRNA(Val) + 40 Ile-tRNA(Ile) + 60 Leu-tRNA(Leu) + 18 Trp-tRNA(Trp) + 16 Met-tRNA(Met) + 7 Cys-tRNA(Cys) + 14 His-tRNA(His) + 27 Tyr-tRNA(Tyr) + 45 Ala-tRNA(Ala) + 29 Asn-tRNA(Asn) + 16 Gln-tRNA(Gln) + 36 Gly-tRNA(Gly) + 28 Lys-tRNA(Lys) + 44 Phe-tRNA(Phe) + 23 Pro-tRNA(Pro) + 56 Ser-tRNA(Ser) + 44 Thr-tRNA(Thr) + 23 Asp-tRNA(Asp) + 24 s_0428 + 29 s_0748 => 2542 H+ + 1271 ADP + 2542 phosphate + 1271 GDP + 56 tRNA(Val), cytoplasmic + 40 tRNA(Ile), cytoplasmic + 60 tRNA(Leu), cytoplasmic + 18 tRNA(Trp), cytoplasmic + 16 tRNA(Met), cytoplasmic + 7 tRNA(Cys), cytoplasmic + 14 tRNA(His), cytoplasmic + 27 tRNA(Tyr), cytoplasmic + 45 tRNA(Ala), cytoplasmic + 29 tRNA(Asn), cytoplasmic + 16 tRNA(Gln), cytoplasmic + 36 tRNA(Gly), cytoplasmic + 28 tRNA(Lys), cytoplasmic + 44 tRNA(Phe), cytoplasmic + 23 tRNA(Pro), cytoplasmic + 56 tRNA(Ser), cytoplasmic + 44 tRNA(Thr), cytoplasmic + 23 tRNA(Asp), cytoplasmic + KLMA 70083 peptide + 24 s_1583 + 29 s_1591  (cytoplasm)

15572. r_KLMA_70086_peptide_translation
   1159 ATP + 2318 H2O + 1159 GTP + 49 Val-tRNA(Val) + 36 Ile-tRNA(Ile) + 58 Leu-tRNA(Leu) + 5 Trp-tRNA(Trp) + 14 Met-tRNA(Met) + 9 Cys-tRNA(Cys) + 20 His-tRNA(His) + 15 Tyr-tRNA(Tyr) + 36 Ala-tRNA(Ala) + 28 Asn-tRNA(Asn) + 16 Gln-tRNA(Gln) + 45 Gly-tRNA(Gly) + 34 Lys-tRNA(Lys) + 18 Phe-tRNA(Phe) + 24 Pro-tRNA(Pro) + 31 Ser-tRNA(Ser) + 36 Thr-tRNA(Thr) + 27 Asp-tRNA(Asp) + 26 s_0428 + 52 s_0748 => 2318 H+ + 1159 ADP + 2318 phosphate + 1159 GDP + 49 tRNA(Val), cytoplasmic + 36 tRNA(Ile), cytoplasmic + 58 tRNA(Leu), cytoplasmic + 5 tRNA(Trp), cytoplasmic + 14 tRNA(Met), cytoplasmic + 9 tRNA(Cys), cytoplasmic + 20 tRNA(His), cytoplasmic + 15 tRNA(Tyr), cytoplasmic + 36 tRNA(Ala), cytoplasmic + 28 tRNA(Asn), cytoplasmic + 16 tRNA(Gln), cytoplasmic + 45 tRNA(Gly), cytoplasmic + 34 tRNA(Lys), cytoplasmic + 18 tRNA(Phe), cytoplasmic + 24 tRNA(Pro), cytoplasmic + 31 tRNA(Ser), cytoplasmic + 36 tRNA(Thr), cytoplasmic + 27 tRNA(Asp), cytoplasmic + KLMA 70086 peptide + 26 s_1583 + 52 s_1591  (cytoplasm)

15573. r_KLMA_70102_peptide_translation
   1277 ATP + 2554 H2O + 1277 GTP + 35 Val-tRNA(Val) + 35 Ile-tRNA(Ile) + 57 Leu-tRNA(Leu) + 15 Trp-tRNA(Trp) + 15 Met-tRNA(Met) + 10 Cys-tRNA(Cys) + 18 His-tRNA(His) + 30 Tyr-tRNA(Tyr) + 25 Ala-tRNA(Ala) + 48 Asn-tRNA(Asn) + 20 Gln-tRNA(Gln) + 25 Gly-tRNA(Gly) + 42 Lys-tRNA(Lys) + 32 Phe-tRNA(Phe) + 21 Pro-tRNA(Pro) + 59 Ser-tRNA(Ser) + 42 Thr-tRNA(Thr) + 42 Asp-tRNA(Asp) + 34 s_0428 + 33 s_0748 => 2554 H+ + 1277 ADP + 2554 phosphate + 1277 GDP + 35 tRNA(Val), cytoplasmic + 35 tRNA(Ile), cytoplasmic + 57 tRNA(Leu), cytoplasmic + 15 tRNA(Trp), cytoplasmic + 15 tRNA(Met), cytoplasmic + 10 tRNA(Cys), cytoplasmic + 18 tRNA(His), cytoplasmic + 30 tRNA(Tyr), cytoplasmic + 25 tRNA(Ala), cytoplasmic + 48 tRNA(Asn), cytoplasmic + 20 tRNA(Gln), cytoplasmic + 25 tRNA(Gly), cytoplasmic + 42 tRNA(Lys), cytoplasmic + 32 tRNA(Phe), cytoplasmic + 21 tRNA(Pro), cytoplasmic + 59 tRNA(Ser), cytoplasmic + 42 tRNA(Thr), cytoplasmic + 42 tRNA(Asp), cytoplasmic + KLMA 70102 peptide + 34 s_1583 + 33 s_1591  (cytoplasm)

15574. r_KLMA_70104_peptide_translation
   1437 ATP + 2874 H2O + 1437 GTP + 65 Val-tRNA(Val) + 51 Ile-tRNA(Ile) + 52 Leu-tRNA(Leu) + 13 Trp-tRNA(Trp) + 21 Met-tRNA(Met) + 18 Cys-tRNA(Cys) + 26 His-tRNA(His) + 41 Tyr-tRNA(Tyr) + 54 Ala-tRNA(Ala) + 28 Asn-tRNA(Asn) + 15 Gln-tRNA(Gln) + 44 Gly-tRNA(Gly) + 40 Lys-tRNA(Lys) + 53 Phe-tRNA(Phe) + 25 Pro-tRNA(Pro) + 45 Ser-tRNA(Ser) + 42 Thr-tRNA(Thr) + 32 Asp-tRNA(Asp) + 30 s_0428 + 23 s_0748 => 2874 H+ + 1437 ADP + 2874 phosphate + 1437 GDP + 65 tRNA(Val), cytoplasmic + 51 tRNA(Ile), cytoplasmic + 52 tRNA(Leu), cytoplasmic + 13 tRNA(Trp), cytoplasmic + 21 tRNA(Met), cytoplasmic + 18 tRNA(Cys), cytoplasmic + 26 tRNA(His), cytoplasmic + 41 tRNA(Tyr), cytoplasmic + 54 tRNA(Ala), cytoplasmic + 28 tRNA(Asn), cytoplasmic + 15 tRNA(Gln), cytoplasmic + 44 tRNA(Gly), cytoplasmic + 40 tRNA(Lys), cytoplasmic + 53 tRNA(Phe), cytoplasmic + 25 tRNA(Pro), cytoplasmic + 45 tRNA(Ser), cytoplasmic + 42 tRNA(Thr), cytoplasmic + 32 tRNA(Asp), cytoplasmic + KLMA 70104 peptide + 30 s_1583 + 23 s_1591  (cytoplasm)

15575. r_KLMA_70123_peptide_translation
   741 ATP + 1482 H2O + 741 GTP + 23 Val-tRNA(Val) + 20 Ile-tRNA(Ile) + 21 Leu-tRNA(Leu) + 8 Trp-tRNA(Trp) + 10 Met-tRNA(Met) + 6 Cys-tRNA(Cys) + 11 His-tRNA(His) + 18 Tyr-tRNA(Tyr) + 29 Ala-tRNA(Ala) + 18 Asn-tRNA(Asn) + 10 Gln-tRNA(Gln) + 35 Gly-tRNA(Gly) + 22 Lys-tRNA(Lys) + 14 Phe-tRNA(Phe) + 18 Pro-tRNA(Pro) + 21 Ser-tRNA(Ser) + 16 Thr-tRNA(Thr) + 20 Asp-tRNA(Asp) + 20 s_0428 + 30 s_0748 => 1482 H+ + 741 ADP + 1482 phosphate + 741 GDP + 23 tRNA(Val), cytoplasmic + 20 tRNA(Ile), cytoplasmic + 21 tRNA(Leu), cytoplasmic + 8 tRNA(Trp), cytoplasmic + 10 tRNA(Met), cytoplasmic + 6 tRNA(Cys), cytoplasmic + 11 tRNA(His), cytoplasmic + 18 tRNA(Tyr), cytoplasmic + 29 tRNA(Ala), cytoplasmic + 18 tRNA(Asn), cytoplasmic + 10 tRNA(Gln), cytoplasmic + 35 tRNA(Gly), cytoplasmic + 22 tRNA(Lys), cytoplasmic + 14 tRNA(Phe), cytoplasmic + 18 tRNA(Pro), cytoplasmic + 21 tRNA(Ser), cytoplasmic + 16 tRNA(Thr), cytoplasmic + 20 tRNA(Asp), cytoplasmic + KLMA 70123 peptide + 20 s_1583 + 30 s_1591  (cytoplasm)

15576. r_KLMA_70127_peptide_translation
   1041 ATP + 2082 H2O + 1041 GTP + 37 Val-tRNA(Val) + 33 Ile-tRNA(Ile) + 44 Leu-tRNA(Leu) + 4 Trp-tRNA(Trp) + 11 Met-tRNA(Met) + 4 Cys-tRNA(Cys) + 5 His-tRNA(His) + 20 Tyr-tRNA(Tyr) + 42 Ala-tRNA(Ala) + 19 Asn-tRNA(Asn) + 17 Gln-tRNA(Gln) + 41 Gly-tRNA(Gly) + 51 Lys-tRNA(Lys) + 18 Phe-tRNA(Phe) + 19 Pro-tRNA(Pro) + 32 Ser-tRNA(Ser) + 24 Thr-tRNA(Thr) + 33 Asp-tRNA(Asp) + 22 s_0428 + 44 s_0748 => 2082 H+ + 1041 ADP + 2082 phosphate + 1041 GDP + 37 tRNA(Val), cytoplasmic + 33 tRNA(Ile), cytoplasmic + 44 tRNA(Leu), cytoplasmic + 4 tRNA(Trp), cytoplasmic + 11 tRNA(Met), cytoplasmic + 4 tRNA(Cys), cytoplasmic + 5 tRNA(His), cytoplasmic + 20 tRNA(Tyr), cytoplasmic + 42 tRNA(Ala), cytoplasmic + 19 tRNA(Asn), cytoplasmic + 17 tRNA(Gln), cytoplasmic + 41 tRNA(Gly), cytoplasmic + 51 tRNA(Lys), cytoplasmic + 18 tRNA(Phe), cytoplasmic + 19 tRNA(Pro), cytoplasmic + 32 tRNA(Ser), cytoplasmic + 24 tRNA(Thr), cytoplasmic + 33 tRNA(Asp), cytoplasmic + KLMA 70127 peptide + 22 s_1583 + 44 s_1591  (cytoplasm)

15577. r_KLMA_70145_peptide_translation
   1351 ATP + 2702 H2O + 1351 GTP + 42 Val-tRNA(Val) + 40 Ile-tRNA(Ile) + 65 Leu-tRNA(Leu) + 15 Trp-tRNA(Trp) + 23 Met-tRNA(Met) + 15 Cys-tRNA(Cys) + 13 His-tRNA(His) + 21 Tyr-tRNA(Tyr) + 57 Ala-tRNA(Ala) + 27 Asn-tRNA(Asn) + 19 Gln-tRNA(Gln) + 46 Gly-tRNA(Gly) + 29 Lys-tRNA(Lys) + 56 Phe-tRNA(Phe) + 28 Pro-tRNA(Pro) + 42 Ser-tRNA(Ser) + 29 Thr-tRNA(Thr) + 32 Asp-tRNA(Asp) + 41 s_0428 + 35 s_0748 => 2702 H+ + 1351 ADP + 2702 phosphate + 1351 GDP + 42 tRNA(Val), cytoplasmic + 40 tRNA(Ile), cytoplasmic + 65 tRNA(Leu), cytoplasmic + 15 tRNA(Trp), cytoplasmic + 23 tRNA(Met), cytoplasmic + 15 tRNA(Cys), cytoplasmic + 13 tRNA(His), cytoplasmic + 21 tRNA(Tyr), cytoplasmic + 57 tRNA(Ala), cytoplasmic + 27 tRNA(Asn), cytoplasmic + 19 tRNA(Gln), cytoplasmic + 46 tRNA(Gly), cytoplasmic + 29 tRNA(Lys), cytoplasmic + 56 tRNA(Phe), cytoplasmic + 28 tRNA(Pro), cytoplasmic + 42 tRNA(Ser), cytoplasmic + 29 tRNA(Thr), cytoplasmic + 32 tRNA(Asp), cytoplasmic + KLMA 70145 peptide + 41 s_1583 + 35 s_1591  (cytoplasm)

15578. r_KLMA_70152_peptide_translation
   935 ATP + 1870 H2O + 935 GTP + 38 Val-tRNA(Val) + 43 Ile-tRNA(Ile) + 59 Leu-tRNA(Leu) + 3 Trp-tRNA(Trp) + 11 Met-tRNA(Met) + 13 Cys-tRNA(Cys) + 16 His-tRNA(His) + 15 Tyr-tRNA(Tyr) + 32 Ala-tRNA(Ala) + 14 Asn-tRNA(Asn) + 15 Gln-tRNA(Gln) + 30 Gly-tRNA(Gly) + 14 Lys-tRNA(Lys) + 27 Phe-tRNA(Phe) + 19 Pro-tRNA(Pro) + 55 Ser-tRNA(Ser) + 27 Thr-tRNA(Thr) + 12 Asp-tRNA(Asp) + 10 s_0428 + 14 s_0748 => 1870 H+ + 935 ADP + 1870 phosphate + 935 GDP + 38 tRNA(Val), cytoplasmic + 43 tRNA(Ile), cytoplasmic + 59 tRNA(Leu), cytoplasmic + 3 tRNA(Trp), cytoplasmic + 11 tRNA(Met), cytoplasmic + 13 tRNA(Cys), cytoplasmic + 16 tRNA(His), cytoplasmic + 15 tRNA(Tyr), cytoplasmic + 32 tRNA(Ala), cytoplasmic + 14 tRNA(Asn), cytoplasmic + 15 tRNA(Gln), cytoplasmic + 30 tRNA(Gly), cytoplasmic + 14 tRNA(Lys), cytoplasmic + 27 tRNA(Phe), cytoplasmic + 19 tRNA(Pro), cytoplasmic + 55 tRNA(Ser), cytoplasmic + 27 tRNA(Thr), cytoplasmic + 12 tRNA(Asp), cytoplasmic + KLMA 70152 peptide + 10 s_1583 + 14 s_1591  (cytoplasm)

15579. r_KLMA_70159_peptide_translation
   927 ATP + 1854 H2O + 927 GTP + 17 Val-tRNA(Val) + 22 Ile-tRNA(Ile) + 34 Leu-tRNA(Leu) + Trp-tRNA(Trp) + 8 Met-tRNA(Met) + 7 Cys-tRNA(Cys) + 17 His-tRNA(His) + 23 Tyr-tRNA(Tyr) + 25 Ala-tRNA(Ala) + 35 Asn-tRNA(Asn) + 18 Gln-tRNA(Gln) + 19 Gly-tRNA(Gly) + 24 Lys-tRNA(Lys) + 27 Phe-tRNA(Phe) + 12 Pro-tRNA(Pro) + 57 Ser-tRNA(Ser) + 38 Thr-tRNA(Thr) + 27 Asp-tRNA(Asp) + 25 s_0428 + 27 s_0748 => 1854 H+ + 927 ADP + 1854 phosphate + 927 GDP + 17 tRNA(Val), cytoplasmic + 22 tRNA(Ile), cytoplasmic + 34 tRNA(Leu), cytoplasmic + tRNA(Trp), cytoplasmic + 8 tRNA(Met), cytoplasmic + 7 tRNA(Cys), cytoplasmic + 17 tRNA(His), cytoplasmic + 23 tRNA(Tyr), cytoplasmic + 25 tRNA(Ala), cytoplasmic + 35 tRNA(Asn), cytoplasmic + 18 tRNA(Gln), cytoplasmic + 19 tRNA(Gly), cytoplasmic + 24 tRNA(Lys), cytoplasmic + 27 tRNA(Phe), cytoplasmic + 12 tRNA(Pro), cytoplasmic + 57 tRNA(Ser), cytoplasmic + 38 tRNA(Thr), cytoplasmic + 27 tRNA(Asp), cytoplasmic + KLMA 70159 peptide + 25 s_1583 + 27 s_1591  (cytoplasm)

15580. r_KLMA_70162_peptide_translation
   625 ATP + 1250 H2O + 625 GTP + 23 Val-tRNA(Val) + 19 Ile-tRNA(Ile) + 27 Leu-tRNA(Leu) + 5 Trp-tRNA(Trp) + 5 Met-tRNA(Met) + 8 Cys-tRNA(Cys) + 6 His-tRNA(His) + 15 Tyr-tRNA(Tyr) + 14 Ala-tRNA(Ala) + 14 Asn-tRNA(Asn) + 13 Gln-tRNA(Gln) + 15 Gly-tRNA(Gly) + 23 Lys-tRNA(Lys) + 15 Phe-tRNA(Phe) + 14 Pro-tRNA(Pro) + 21 Ser-tRNA(Ser) + 18 Thr-tRNA(Thr) + 23 Asp-tRNA(Asp) + 14 s_0428 + 20 s_0748 => 1250 H+ + 625 ADP + 1250 phosphate + 625 GDP + 23 tRNA(Val), cytoplasmic + 19 tRNA(Ile), cytoplasmic + 27 tRNA(Leu), cytoplasmic + 5 tRNA(Trp), cytoplasmic + 5 tRNA(Met), cytoplasmic + 8 tRNA(Cys), cytoplasmic + 6 tRNA(His), cytoplasmic + 15 tRNA(Tyr), cytoplasmic + 14 tRNA(Ala), cytoplasmic + 14 tRNA(Asn), cytoplasmic + 13 tRNA(Gln), cytoplasmic + 15 tRNA(Gly), cytoplasmic + 23 tRNA(Lys), cytoplasmic + 15 tRNA(Phe), cytoplasmic + 14 tRNA(Pro), cytoplasmic + 21 tRNA(Ser), cytoplasmic + 18 tRNA(Thr), cytoplasmic + 23 tRNA(Asp), cytoplasmic + KLMA 70162 peptide + 14 s_1583 + 20 s_1591  (cytoplasm)

15581. r_KLMA_70170_peptide_translation
   1761 ATP + 3522 H2O + 1761 GTP + 48 Val-tRNA(Val) + 67 Ile-tRNA(Ile) + 65 Leu-tRNA(Leu) + 11 Trp-tRNA(Trp) + 27 Met-tRNA(Met) + 13 Cys-tRNA(Cys) + 21 His-tRNA(His) + 37 Tyr-tRNA(Tyr) + 68 Ala-tRNA(Ala) + 47 Asn-tRNA(Asn) + 31 Gln-tRNA(Gln) + 46 Gly-tRNA(Gly) + 53 Lys-tRNA(Lys) + 33 Phe-tRNA(Phe) + 44 Pro-tRNA(Pro) + 59 Ser-tRNA(Ser) + 55 Thr-tRNA(Thr) + 52 Asp-tRNA(Asp) + 44 s_0428 + 59 s_0748 => 3522 H+ + 1761 ADP + 3522 phosphate + 1761 GDP + 48 tRNA(Val), cytoplasmic + 67 tRNA(Ile), cytoplasmic + 65 tRNA(Leu), cytoplasmic + 11 tRNA(Trp), cytoplasmic + 27 tRNA(Met), cytoplasmic + 13 tRNA(Cys), cytoplasmic + 21 tRNA(His), cytoplasmic + 37 tRNA(Tyr), cytoplasmic + 68 tRNA(Ala), cytoplasmic + 47 tRNA(Asn), cytoplasmic + 31 tRNA(Gln), cytoplasmic + 46 tRNA(Gly), cytoplasmic + 53 tRNA(Lys), cytoplasmic + 33 tRNA(Phe), cytoplasmic + 44 tRNA(Pro), cytoplasmic + 59 tRNA(Ser), cytoplasmic + 55 tRNA(Thr), cytoplasmic + 52 tRNA(Asp), cytoplasmic + KLMA 70170 peptide + 44 s_1583 + 59 s_1591  (cytoplasm)

15582. r_KLMA_70175_peptide_translation
   1721 ATP + 3442 H2O + 1721 GTP + 68 Val-tRNA(Val) + 61 Ile-tRNA(Ile) + 85 Leu-tRNA(Leu) + 8 Trp-tRNA(Trp) + 7 Met-tRNA(Met) + 7 Cys-tRNA(Cys) + 14 His-tRNA(His) + 29 Tyr-tRNA(Tyr) + 66 Ala-tRNA(Ala) + 49 Asn-tRNA(Asn) + 33 Gln-tRNA(Gln) + 64 Gly-tRNA(Gly) + 57 Lys-tRNA(Lys) + 28 Phe-tRNA(Phe) + 35 Pro-tRNA(Pro) + 76 Ser-tRNA(Ser) + 50 Thr-tRNA(Thr) + 41 Asp-tRNA(Asp) + 31 s_0428 + 51 s_0748 => 3442 H+ + 1721 ADP + 3442 phosphate + 1721 GDP + 68 tRNA(Val), cytoplasmic + 61 tRNA(Ile), cytoplasmic + 85 tRNA(Leu), cytoplasmic + 8 tRNA(Trp), cytoplasmic + 7 tRNA(Met), cytoplasmic + 7 tRNA(Cys), cytoplasmic + 14 tRNA(His), cytoplasmic + 29 tRNA(Tyr), cytoplasmic + 66 tRNA(Ala), cytoplasmic + 49 tRNA(Asn), cytoplasmic + 33 tRNA(Gln), cytoplasmic + 64 tRNA(Gly), cytoplasmic + 57 tRNA(Lys), cytoplasmic + 28 tRNA(Phe), cytoplasmic + 35 tRNA(Pro), cytoplasmic + 76 tRNA(Ser), cytoplasmic + 50 tRNA(Thr), cytoplasmic + 41 tRNA(Asp), cytoplasmic + KLMA 70175 peptide + 31 s_1583 + 51 s_1591  (cytoplasm)

15583. r_KLMA_70179_peptide_translation
   1111 ATP + 2222 H2O + 1111 GTP + 30 Val-tRNA(Val) + 30 Ile-tRNA(Ile) + 45 Leu-tRNA(Leu) + 12 Trp-tRNA(Trp) + 16 Met-tRNA(Met) + 7 Cys-tRNA(Cys) + 12 His-tRNA(His) + 21 Tyr-tRNA(Tyr) + 56 Ala-tRNA(Ala) + 16 Asn-tRNA(Asn) + 28 Gln-tRNA(Gln) + 41 Gly-tRNA(Gly) + 41 Lys-tRNA(Lys) + 20 Phe-tRNA(Phe) + 20 Pro-tRNA(Pro) + 38 Ser-tRNA(Ser) + 32 Thr-tRNA(Thr) + 31 Asp-tRNA(Asp) + 20 s_0428 + 39 s_0748 => 2222 H+ + 1111 ADP + 2222 phosphate + 1111 GDP + 30 tRNA(Val), cytoplasmic + 30 tRNA(Ile), cytoplasmic + 45 tRNA(Leu), cytoplasmic + 12 tRNA(Trp), cytoplasmic + 16 tRNA(Met), cytoplasmic + 7 tRNA(Cys), cytoplasmic + 12 tRNA(His), cytoplasmic + 21 tRNA(Tyr), cytoplasmic + 56 tRNA(Ala), cytoplasmic + 16 tRNA(Asn), cytoplasmic + 28 tRNA(Gln), cytoplasmic + 41 tRNA(Gly), cytoplasmic + 41 tRNA(Lys), cytoplasmic + 20 tRNA(Phe), cytoplasmic + 20 tRNA(Pro), cytoplasmic + 38 tRNA(Ser), cytoplasmic + 32 tRNA(Thr), cytoplasmic + 31 tRNA(Asp), cytoplasmic + KLMA 70179 peptide + 20 s_1583 + 39 s_1591  (cytoplasm)

15584. r_KLMA_70183_peptide_translation
   499 ATP + 998 H2O + 499 GTP + 15 Val-tRNA(Val) + 21 Ile-tRNA(Ile) + 16 Leu-tRNA(Leu) + 5 Trp-tRNA(Trp) + 3 Met-tRNA(Met) + 3 Cys-tRNA(Cys) + 7 His-tRNA(His) + 9 Tyr-tRNA(Tyr) + 29 Ala-tRNA(Ala) + 9 Asn-tRNA(Asn) + 2 Gln-tRNA(Gln) + 18 Gly-tRNA(Gly) + 23 Lys-tRNA(Lys) + 14 Phe-tRNA(Phe) + 14 Pro-tRNA(Pro) + 8 Ser-tRNA(Ser) + 10 Thr-tRNA(Thr) + 19 Asp-tRNA(Asp) + 6 s_0428 + 18 s_0748 => 998 H+ + 499 ADP + 998 phosphate + 499 GDP + 15 tRNA(Val), cytoplasmic + 21 tRNA(Ile), cytoplasmic + 16 tRNA(Leu), cytoplasmic + 5 tRNA(Trp), cytoplasmic + 3 tRNA(Met), cytoplasmic + 3 tRNA(Cys), cytoplasmic + 7 tRNA(His), cytoplasmic + 9 tRNA(Tyr), cytoplasmic + 29 tRNA(Ala), cytoplasmic + 9 tRNA(Asn), cytoplasmic + 2 tRNA(Gln), cytoplasmic + 18 tRNA(Gly), cytoplasmic + 23 tRNA(Lys), cytoplasmic + 14 tRNA(Phe), cytoplasmic + 14 tRNA(Pro), cytoplasmic + 8 tRNA(Ser), cytoplasmic + 10 tRNA(Thr), cytoplasmic + 19 tRNA(Asp), cytoplasmic + KLMA 70183 peptide + 6 s_1583 + 18 s_1591  (cytoplasm)

15585. r_KLMA_70184_peptide_translation
   865 ATP + 1730 H2O + 865 GTP + 22 Val-tRNA(Val) + 30 Ile-tRNA(Ile) + 44 Leu-tRNA(Leu) + 3 Trp-tRNA(Trp) + 11 Met-tRNA(Met) + 5 Cys-tRNA(Cys) + 10 His-tRNA(His) + 8 Tyr-tRNA(Tyr) + 31 Ala-tRNA(Ala) + 22 Asn-tRNA(Asn) + 13 Gln-tRNA(Gln) + 40 Gly-tRNA(Gly) + 23 Lys-tRNA(Lys) + 18 Phe-tRNA(Phe) + 23 Pro-tRNA(Pro) + 37 Ser-tRNA(Ser) + 34 Thr-tRNA(Thr) + 27 Asp-tRNA(Asp) + 15 s_0428 + 16 s_0748 => 1730 H+ + 865 ADP + 1730 phosphate + 865 GDP + 22 tRNA(Val), cytoplasmic + 30 tRNA(Ile), cytoplasmic + 44 tRNA(Leu), cytoplasmic + 3 tRNA(Trp), cytoplasmic + 11 tRNA(Met), cytoplasmic + 5 tRNA(Cys), cytoplasmic + 10 tRNA(His), cytoplasmic + 8 tRNA(Tyr), cytoplasmic + 31 tRNA(Ala), cytoplasmic + 22 tRNA(Asn), cytoplasmic + 13 tRNA(Gln), cytoplasmic + 40 tRNA(Gly), cytoplasmic + 23 tRNA(Lys), cytoplasmic + 18 tRNA(Phe), cytoplasmic + 23 tRNA(Pro), cytoplasmic + 37 tRNA(Ser), cytoplasmic + 34 tRNA(Thr), cytoplasmic + 27 tRNA(Asp), cytoplasmic + KLMA 70184 peptide + 15 s_1583 + 16 s_1591  (cytoplasm)

15586. r_KLMA_70185_peptide_translation
   469 ATP + 938 H2O + 469 GTP + 16 Val-tRNA(Val) + 17 Ile-tRNA(Ile) + 29 Leu-tRNA(Leu) + 7 Trp-tRNA(Trp) + 5 Met-tRNA(Met) + 7 Cys-tRNA(Cys) + 10 His-tRNA(His) + 20 Tyr-tRNA(Tyr) + 10 Ala-tRNA(Ala) + 13 Asn-tRNA(Asn) + 4 Gln-tRNA(Gln) + 11 Gly-tRNA(Gly) + 13 Lys-tRNA(Lys) + 19 Phe-tRNA(Phe) + 4 Pro-tRNA(Pro) + 16 Ser-tRNA(Ser) + 15 Thr-tRNA(Thr) + 3 Asp-tRNA(Asp) + 8 s_0428 + 7 s_0748 => 938 H+ + 469 ADP + 938 phosphate + 469 GDP + 16 tRNA(Val), cytoplasmic + 17 tRNA(Ile), cytoplasmic + 29 tRNA(Leu), cytoplasmic + 7 tRNA(Trp), cytoplasmic + 5 tRNA(Met), cytoplasmic + 7 tRNA(Cys), cytoplasmic + 10 tRNA(His), cytoplasmic + 20 tRNA(Tyr), cytoplasmic + 10 tRNA(Ala), cytoplasmic + 13 tRNA(Asn), cytoplasmic + 4 tRNA(Gln), cytoplasmic + 11 tRNA(Gly), cytoplasmic + 13 tRNA(Lys), cytoplasmic + 19 tRNA(Phe), cytoplasmic + 4 tRNA(Pro), cytoplasmic + 16 tRNA(Ser), cytoplasmic + 15 tRNA(Thr), cytoplasmic + 3 tRNA(Asp), cytoplasmic + KLMA 70185 peptide + 8 s_1583 + 7 s_1591  (cytoplasm)

15587. r_KLMA_70186_peptide_translation
   1041 ATP + 2082 H2O + 1041 GTP + 37 Val-tRNA(Val) + 42 Ile-tRNA(Ile) + 47 Leu-tRNA(Leu) + 14 Trp-tRNA(Trp) + 14 Met-tRNA(Met) + 14 Cys-tRNA(Cys) + 6 His-tRNA(His) + 22 Tyr-tRNA(Tyr) + 49 Ala-tRNA(Ala) + 25 Asn-tRNA(Asn) + 8 Gln-tRNA(Gln) + 48 Gly-tRNA(Gly) + 20 Lys-tRNA(Lys) + 40 Phe-tRNA(Phe) + 17 Pro-tRNA(Pro) + 37 Ser-tRNA(Ser) + 28 Thr-tRNA(Thr) + 15 Asp-tRNA(Asp) + 15 s_0428 + 22 s_0748 => 2082 H+ + 1041 ADP + 2082 phosphate + 1041 GDP + 37 tRNA(Val), cytoplasmic + 42 tRNA(Ile), cytoplasmic + 47 tRNA(Leu), cytoplasmic + 14 tRNA(Trp), cytoplasmic + 14 tRNA(Met), cytoplasmic + 14 tRNA(Cys), cytoplasmic + 6 tRNA(His), cytoplasmic + 22 tRNA(Tyr), cytoplasmic + 49 tRNA(Ala), cytoplasmic + 25 tRNA(Asn), cytoplasmic + 8 tRNA(Gln), cytoplasmic + 48 tRNA(Gly), cytoplasmic + 20 tRNA(Lys), cytoplasmic + 40 tRNA(Phe), cytoplasmic + 17 tRNA(Pro), cytoplasmic + 37 tRNA(Ser), cytoplasmic + 28 tRNA(Thr), cytoplasmic + 15 tRNA(Asp), cytoplasmic + KLMA 70186 peptide + 15 s_1583 + 22 s_1591  (cytoplasm)

15588. r_KLMA_70191_peptide_translation
   2299 ATP + 4598 H2O + 2299 GTP + 89 Val-tRNA(Val) + 76 Ile-tRNA(Ile) + 113 Leu-tRNA(Leu) + 13 Trp-tRNA(Trp) + 33 Met-tRNA(Met) + 18 Cys-tRNA(Cys) + 21 His-tRNA(His) + 40 Tyr-tRNA(Tyr) + 59 Ala-tRNA(Ala) + 64 Asn-tRNA(Asn) + 41 Gln-tRNA(Gln) + 50 Gly-tRNA(Gly) + 76 Lys-tRNA(Lys) + 55 Phe-tRNA(Phe) + 41 Pro-tRNA(Pro) + 107 Ser-tRNA(Ser) + 87 Thr-tRNA(Thr) + 64 Asp-tRNA(Asp) + 41 s_0428 + 61 s_0748 => 4598 H+ + 2299 ADP + 4598 phosphate + 2299 GDP + 89 tRNA(Val), cytoplasmic + 76 tRNA(Ile), cytoplasmic + 113 tRNA(Leu), cytoplasmic + 13 tRNA(Trp), cytoplasmic + 33 tRNA(Met), cytoplasmic + 18 tRNA(Cys), cytoplasmic + 21 tRNA(His), cytoplasmic + 40 tRNA(Tyr), cytoplasmic + 59 tRNA(Ala), cytoplasmic + 64 tRNA(Asn), cytoplasmic + 41 tRNA(Gln), cytoplasmic + 50 tRNA(Gly), cytoplasmic + 76 tRNA(Lys), cytoplasmic + 55 tRNA(Phe), cytoplasmic + 41 tRNA(Pro), cytoplasmic + 107 tRNA(Ser), cytoplasmic + 87 tRNA(Thr), cytoplasmic + 64 tRNA(Asp), cytoplasmic + KLMA 70191 peptide + 41 s_1583 + 61 s_1591  (cytoplasm)

15589. r_KLMA_70192_peptide_translation
   649 ATP + 1298 H2O + 649 GTP + 24 Val-tRNA(Val) + 23 Ile-tRNA(Ile) + 21 Leu-tRNA(Leu) + 4 Trp-tRNA(Trp) + 6 Met-tRNA(Met) + 3 Cys-tRNA(Cys) + 10 His-tRNA(His) + 5 Tyr-tRNA(Tyr) + 25 Ala-tRNA(Ala) + 14 Asn-tRNA(Asn) + 11 Gln-tRNA(Gln) + 22 Gly-tRNA(Gly) + 23 Lys-tRNA(Lys) + 17 Phe-tRNA(Phe) + 17 Pro-tRNA(Pro) + 30 Ser-tRNA(Ser) + 16 Thr-tRNA(Thr) + 19 Asp-tRNA(Asp) + 15 s_0428 + 19 s_0748 => 1298 H+ + 649 ADP + 1298 phosphate + 649 GDP + 24 tRNA(Val), cytoplasmic + 23 tRNA(Ile), cytoplasmic + 21 tRNA(Leu), cytoplasmic + 4 tRNA(Trp), cytoplasmic + 6 tRNA(Met), cytoplasmic + 3 tRNA(Cys), cytoplasmic + 10 tRNA(His), cytoplasmic + 5 tRNA(Tyr), cytoplasmic + 25 tRNA(Ala), cytoplasmic + 14 tRNA(Asn), cytoplasmic + 11 tRNA(Gln), cytoplasmic + 22 tRNA(Gly), cytoplasmic + 23 tRNA(Lys), cytoplasmic + 17 tRNA(Phe), cytoplasmic + 17 tRNA(Pro), cytoplasmic + 30 tRNA(Ser), cytoplasmic + 16 tRNA(Thr), cytoplasmic + 19 tRNA(Asp), cytoplasmic + KLMA 70192 peptide + 15 s_1583 + 19 s_1591  (cytoplasm)

15590. r_KLMA_70193_peptide_translation
   1505 ATP + 3010 H2O + 1505 GTP + 52 Val-tRNA(Val) + 50 Ile-tRNA(Ile) + 63 Leu-tRNA(Leu) + 9 Trp-tRNA(Trp) + 23 Met-tRNA(Met) + 17 Cys-tRNA(Cys) + 18 His-tRNA(His) + 31 Tyr-tRNA(Tyr) + 31 Ala-tRNA(Ala) + 32 Asn-tRNA(Asn) + 26 Gln-tRNA(Gln) + 49 Gly-tRNA(Gly) + 51 Lys-tRNA(Lys) + 33 Phe-tRNA(Phe) + 41 Pro-tRNA(Pro) + 56 Ser-tRNA(Ser) + 47 Thr-tRNA(Thr) + 43 Asp-tRNA(Asp) + 21 s_0428 + 59 s_0748 => 3010 H+ + 1505 ADP + 3010 phosphate + 1505 GDP + 52 tRNA(Val), cytoplasmic + 50 tRNA(Ile), cytoplasmic + 63 tRNA(Leu), cytoplasmic + 9 tRNA(Trp), cytoplasmic + 23 tRNA(Met), cytoplasmic + 17 tRNA(Cys), cytoplasmic + 18 tRNA(His), cytoplasmic + 31 tRNA(Tyr), cytoplasmic + 31 tRNA(Ala), cytoplasmic + 32 tRNA(Asn), cytoplasmic + 26 tRNA(Gln), cytoplasmic + 49 tRNA(Gly), cytoplasmic + 51 tRNA(Lys), cytoplasmic + 33 tRNA(Phe), cytoplasmic + 41 tRNA(Pro), cytoplasmic + 56 tRNA(Ser), cytoplasmic + 47 tRNA(Thr), cytoplasmic + 43 tRNA(Asp), cytoplasmic + KLMA 70193 peptide + 21 s_1583 + 59 s_1591  (cytoplasm)

15591. r_KLMA_70199_peptide_translation
   1079 ATP + 2158 H2O + 1079 GTP + 36 Val-tRNA(Val) + 36 Ile-tRNA(Ile) + 67 Leu-tRNA(Leu) + 11 Trp-tRNA(Trp) + 14 Met-tRNA(Met) + 3 Cys-tRNA(Cys) + 10 His-tRNA(His) + 26 Tyr-tRNA(Tyr) + 39 Ala-tRNA(Ala) + 25 Asn-tRNA(Asn) + 13 Gln-tRNA(Gln) + 28 Gly-tRNA(Gly) + 22 Lys-tRNA(Lys) + 43 Phe-tRNA(Phe) + 26 Pro-tRNA(Pro) + 40 Ser-tRNA(Ser) + 47 Thr-tRNA(Thr) + 24 Asp-tRNA(Asp) + 13 s_0428 + 16 s_0748 => 2158 H+ + 1079 ADP + 2158 phosphate + 1079 GDP + 36 tRNA(Val), cytoplasmic + 36 tRNA(Ile), cytoplasmic + 67 tRNA(Leu), cytoplasmic + 11 tRNA(Trp), cytoplasmic + 14 tRNA(Met), cytoplasmic + 3 tRNA(Cys), cytoplasmic + 10 tRNA(His), cytoplasmic + 26 tRNA(Tyr), cytoplasmic + 39 tRNA(Ala), cytoplasmic + 25 tRNA(Asn), cytoplasmic + 13 tRNA(Gln), cytoplasmic + 28 tRNA(Gly), cytoplasmic + 22 tRNA(Lys), cytoplasmic + 43 tRNA(Phe), cytoplasmic + 26 tRNA(Pro), cytoplasmic + 40 tRNA(Ser), cytoplasmic + 47 tRNA(Thr), cytoplasmic + 24 tRNA(Asp), cytoplasmic + KLMA 70199 peptide + 13 s_1583 + 16 s_1591  (cytoplasm)

15592. r_KLMA_70202_peptide_translation
   371 ATP + 742 H2O + 371 GTP + 11 Val-tRNA(Val) + 9 Ile-tRNA(Ile) + 18 Leu-tRNA(Leu) + 5 Met-tRNA(Met) + His-tRNA(His) + 7 Tyr-tRNA(Tyr) + 23 Ala-tRNA(Ala) + 8 Asn-tRNA(Asn) + 9 Gln-tRNA(Gln) + 9 Gly-tRNA(Gly) + 13 Lys-tRNA(Lys) + 7 Phe-tRNA(Phe) + 10 Pro-tRNA(Pro) + 19 Ser-tRNA(Ser) + 5 Thr-tRNA(Thr) + 5 Asp-tRNA(Asp) + 8 s_0428 + 18 s_0748 => 742 H+ + 371 ADP + 742 phosphate + 371 GDP + 11 tRNA(Val), cytoplasmic + 9 tRNA(Ile), cytoplasmic + 18 tRNA(Leu), cytoplasmic + 5 tRNA(Met), cytoplasmic + tRNA(His), cytoplasmic + 7 tRNA(Tyr), cytoplasmic + 23 tRNA(Ala), cytoplasmic + 8 tRNA(Asn), cytoplasmic + 9 tRNA(Gln), cytoplasmic + 9 tRNA(Gly), cytoplasmic + 13 tRNA(Lys), cytoplasmic + 7 tRNA(Phe), cytoplasmic + 10 tRNA(Pro), cytoplasmic + 19 tRNA(Ser), cytoplasmic + 5 tRNA(Thr), cytoplasmic + 5 tRNA(Asp), cytoplasmic + KLMA 70202 peptide + 8 s_1583 + 18 s_1591  (cytoplasm)

15593. r_KLMA_70214_peptide_translation
   1145 ATP + 2290 H2O + 1145 GTP + 43 Val-tRNA(Val) + 46 Ile-tRNA(Ile) + 62 Leu-tRNA(Leu) + 9 Trp-tRNA(Trp) + 13 Met-tRNA(Met) + 19 Cys-tRNA(Cys) + 7 His-tRNA(His) + 27 Tyr-tRNA(Tyr) + 47 Ala-tRNA(Ala) + 21 Asn-tRNA(Asn) + 18 Gln-tRNA(Gln) + 43 Gly-tRNA(Gly) + 23 Lys-tRNA(Lys) + 40 Phe-tRNA(Phe) + 24 Pro-tRNA(Pro) + 48 Ser-tRNA(Ser) + 28 Thr-tRNA(Thr) + 17 Asp-tRNA(Asp) + 18 s_0428 + 19 s_0748 => 2290 H+ + 1145 ADP + 2290 phosphate + 1145 GDP + 43 tRNA(Val), cytoplasmic + 46 tRNA(Ile), cytoplasmic + 62 tRNA(Leu), cytoplasmic + 9 tRNA(Trp), cytoplasmic + 13 tRNA(Met), cytoplasmic + 19 tRNA(Cys), cytoplasmic + 7 tRNA(His), cytoplasmic + 27 tRNA(Tyr), cytoplasmic + 47 tRNA(Ala), cytoplasmic + 21 tRNA(Asn), cytoplasmic + 18 tRNA(Gln), cytoplasmic + 43 tRNA(Gly), cytoplasmic + 23 tRNA(Lys), cytoplasmic + 40 tRNA(Phe), cytoplasmic + 24 tRNA(Pro), cytoplasmic + 48 tRNA(Ser), cytoplasmic + 28 tRNA(Thr), cytoplasmic + 17 tRNA(Asp), cytoplasmic + KLMA 70214 peptide + 18 s_1583 + 19 s_1591  (cytoplasm)

15594. r_KLMA_70216_peptide_translation
   333 ATP + 666 H2O + 333 GTP + 15 Val-tRNA(Val) + 17 Ile-tRNA(Ile) + 19 Leu-tRNA(Leu) + 8 Met-tRNA(Met) + 5 Cys-tRNA(Cys) + 2 His-tRNA(His) + 6 Tyr-tRNA(Tyr) + 14 Ala-tRNA(Ala) + 2 Asn-tRNA(Asn) + 3 Gln-tRNA(Gln) + 23 Gly-tRNA(Gly) + 4 Lys-tRNA(Lys) + 12 Phe-tRNA(Phe) + 6 Pro-tRNA(Pro) + 16 Ser-tRNA(Ser) + 4 Thr-tRNA(Thr) + 3 Asp-tRNA(Asp) + 3 s_0428 + 4 s_0748 => 666 H+ + 333 ADP + 666 phosphate + 333 GDP + 15 tRNA(Val), cytoplasmic + 17 tRNA(Ile), cytoplasmic + 19 tRNA(Leu), cytoplasmic + 8 tRNA(Met), cytoplasmic + 5 tRNA(Cys), cytoplasmic + 2 tRNA(His), cytoplasmic + 6 tRNA(Tyr), cytoplasmic + 14 tRNA(Ala), cytoplasmic + 2 tRNA(Asn), cytoplasmic + 3 tRNA(Gln), cytoplasmic + 23 tRNA(Gly), cytoplasmic + 4 tRNA(Lys), cytoplasmic + 12 tRNA(Phe), cytoplasmic + 6 tRNA(Pro), cytoplasmic + 16 tRNA(Ser), cytoplasmic + 4 tRNA(Thr), cytoplasmic + 3 tRNA(Asp), cytoplasmic + KLMA 70216 peptide + 3 s_1583 + 4 s_1591  (cytoplasm)

15595. r_KLMA_70218_peptide_translation
   573 ATP + 1146 H2O + 573 GTP + 22 Val-tRNA(Val) + 21 Ile-tRNA(Ile) + 21 Leu-tRNA(Leu) + 7 Met-tRNA(Met) + Cys-tRNA(Cys) + 5 His-tRNA(His) + 8 Tyr-tRNA(Tyr) + 30 Ala-tRNA(Ala) + 22 Asn-tRNA(Asn) + 35 Gln-tRNA(Gln) + 13 Gly-tRNA(Gly) + 15 Lys-tRNA(Lys) + 5 Phe-tRNA(Phe) + 4 Pro-tRNA(Pro) + 10 Ser-tRNA(Ser) + 8 Thr-tRNA(Thr) + 14 Asp-tRNA(Asp) + 18 s_0428 + 27 s_0748 => 1146 H+ + 573 ADP + 1146 phosphate + 573 GDP + 22 tRNA(Val), cytoplasmic + 21 tRNA(Ile), cytoplasmic + 21 tRNA(Leu), cytoplasmic + 7 tRNA(Met), cytoplasmic + tRNA(Cys), cytoplasmic + 5 tRNA(His), cytoplasmic + 8 tRNA(Tyr), cytoplasmic + 30 tRNA(Ala), cytoplasmic + 22 tRNA(Asn), cytoplasmic + 35 tRNA(Gln), cytoplasmic + 13 tRNA(Gly), cytoplasmic + 15 tRNA(Lys), cytoplasmic + 5 tRNA(Phe), cytoplasmic + 4 tRNA(Pro), cytoplasmic + 10 tRNA(Ser), cytoplasmic + 8 tRNA(Thr), cytoplasmic + 14 tRNA(Asp), cytoplasmic + KLMA 70218 peptide + 18 s_1583 + 27 s_1591  (cytoplasm)

15596. r_KLMA_70219_peptide_translation
   3791 ATP + 7582 H2O + 3791 GTP + 121 Val-tRNA(Val) + 120 Ile-tRNA(Ile) + 162 Leu-tRNA(Leu) + 19 Trp-tRNA(Trp) + 42 Met-tRNA(Met) + 12 Cys-tRNA(Cys) + 31 His-tRNA(His) + 61 Tyr-tRNA(Tyr) + 185 Ala-tRNA(Ala) + 76 Asn-tRNA(Asn) + 80 Gln-tRNA(Gln) + 143 Gly-tRNA(Gly) + 141 Lys-tRNA(Lys) + 63 Phe-tRNA(Phe) + 80 Pro-tRNA(Pro) + 140 Ser-tRNA(Ser) + 103 Thr-tRNA(Thr) + 87 Asp-tRNA(Asp) + 63 s_0428 + 166 s_0748 => 7582 H+ + 3791 ADP + 7582 phosphate + 3791 GDP + 121 tRNA(Val), cytoplasmic + 120 tRNA(Ile), cytoplasmic + 162 tRNA(Leu), cytoplasmic + 19 tRNA(Trp), cytoplasmic + 42 tRNA(Met), cytoplasmic + 12 tRNA(Cys), cytoplasmic + 31 tRNA(His), cytoplasmic + 61 tRNA(Tyr), cytoplasmic + 185 tRNA(Ala), cytoplasmic + 76 tRNA(Asn), cytoplasmic + 80 tRNA(Gln), cytoplasmic + 143 tRNA(Gly), cytoplasmic + 141 tRNA(Lys), cytoplasmic + 63 tRNA(Phe), cytoplasmic + 80 tRNA(Pro), cytoplasmic + 140 tRNA(Ser), cytoplasmic + 103 tRNA(Thr), cytoplasmic + 87 tRNA(Asp), cytoplasmic + KLMA 70219 peptide + 63 s_1583 + 166 s_1591  (cytoplasm)

15597. r_KLMA_70223_peptide_translation
   633 ATP + 1266 H2O + 633 GTP + 29 Val-tRNA(Val) + 24 Ile-tRNA(Ile) + 35 Leu-tRNA(Leu) + 3 Trp-tRNA(Trp) + 10 Met-tRNA(Met) + 3 Cys-tRNA(Cys) + 8 His-tRNA(His) + 8 Tyr-tRNA(Tyr) + 19 Ala-tRNA(Ala) + 12 Asn-tRNA(Asn) + 3 Gln-tRNA(Gln) + 22 Gly-tRNA(Gly) + 25 Lys-tRNA(Lys) + 14 Phe-tRNA(Phe) + 7 Pro-tRNA(Pro) + 22 Ser-tRNA(Ser) + 14 Thr-tRNA(Thr) + 22 Asp-tRNA(Asp) + 16 s_0428 + 20 s_0748 => 1266 H+ + 633 ADP + 1266 phosphate + 633 GDP + 29 tRNA(Val), cytoplasmic + 24 tRNA(Ile), cytoplasmic + 35 tRNA(Leu), cytoplasmic + 3 tRNA(Trp), cytoplasmic + 10 tRNA(Met), cytoplasmic + 3 tRNA(Cys), cytoplasmic + 8 tRNA(His), cytoplasmic + 8 tRNA(Tyr), cytoplasmic + 19 tRNA(Ala), cytoplasmic + 12 tRNA(Asn), cytoplasmic + 3 tRNA(Gln), cytoplasmic + 22 tRNA(Gly), cytoplasmic + 25 tRNA(Lys), cytoplasmic + 14 tRNA(Phe), cytoplasmic + 7 tRNA(Pro), cytoplasmic + 22 tRNA(Ser), cytoplasmic + 14 tRNA(Thr), cytoplasmic + 22 tRNA(Asp), cytoplasmic + KLMA 70223 peptide + 16 s_1583 + 20 s_1591  (cytoplasm)

15598. r_KLMA_70249_peptide_translation
   615 ATP + 1230 H2O + 615 GTP + 23 Val-tRNA(Val) + 20 Ile-tRNA(Ile) + 28 Leu-tRNA(Leu) + Trp-tRNA(Trp) + 8 Met-tRNA(Met) + 5 Cys-tRNA(Cys) + 12 His-tRNA(His) + 8 Tyr-tRNA(Tyr) + 24 Ala-tRNA(Ala) + 10 Asn-tRNA(Asn) + 4 Gln-tRNA(Gln) + 23 Gly-tRNA(Gly) + 16 Lys-tRNA(Lys) + 15 Phe-tRNA(Phe) + 18 Pro-tRNA(Pro) + 25 Ser-tRNA(Ser) + 16 Thr-tRNA(Thr) + 13 Asp-tRNA(Asp) + 14 s_0428 + 24 s_0748 => 1230 H+ + 615 ADP + 1230 phosphate + 615 GDP + 23 tRNA(Val), cytoplasmic + 20 tRNA(Ile), cytoplasmic + 28 tRNA(Leu), cytoplasmic + tRNA(Trp), cytoplasmic + 8 tRNA(Met), cytoplasmic + 5 tRNA(Cys), cytoplasmic + 12 tRNA(His), cytoplasmic + 8 tRNA(Tyr), cytoplasmic + 24 tRNA(Ala), cytoplasmic + 10 tRNA(Asn), cytoplasmic + 4 tRNA(Gln), cytoplasmic + 23 tRNA(Gly), cytoplasmic + 16 tRNA(Lys), cytoplasmic + 15 tRNA(Phe), cytoplasmic + 18 tRNA(Pro), cytoplasmic + 25 tRNA(Ser), cytoplasmic + 16 tRNA(Thr), cytoplasmic + 13 tRNA(Asp), cytoplasmic + KLMA 70249 peptide + 14 s_1583 + 24 s_1591  (cytoplasm)

15599. r_KLMA_70251_peptide_translation
   1113 ATP + 2226 H2O + 1113 GTP + 19 Val-tRNA(Val) + 34 Ile-tRNA(Ile) + 49 Leu-tRNA(Leu) + 12 Trp-tRNA(Trp) + 15 Met-tRNA(Met) + 3 Cys-tRNA(Cys) + 13 His-tRNA(His) + 28 Tyr-tRNA(Tyr) + 32 Ala-tRNA(Ala) + 22 Asn-tRNA(Asn) + 15 Gln-tRNA(Gln) + 48 Gly-tRNA(Gly) + 41 Lys-tRNA(Lys) + 29 Phe-tRNA(Phe) + 35 Pro-tRNA(Pro) + 25 Ser-tRNA(Ser) + 36 Thr-tRNA(Thr) + 39 Asp-tRNA(Asp) + 19 s_0428 + 42 s_0748 => 2226 H+ + 1113 ADP + 2226 phosphate + 1113 GDP + 19 tRNA(Val), cytoplasmic + 34 tRNA(Ile), cytoplasmic + 49 tRNA(Leu), cytoplasmic + 12 tRNA(Trp), cytoplasmic + 15 tRNA(Met), cytoplasmic + 3 tRNA(Cys), cytoplasmic + 13 tRNA(His), cytoplasmic + 28 tRNA(Tyr), cytoplasmic + 32 tRNA(Ala), cytoplasmic + 22 tRNA(Asn), cytoplasmic + 15 tRNA(Gln), cytoplasmic + 48 tRNA(Gly), cytoplasmic + 41 tRNA(Lys), cytoplasmic + 29 tRNA(Phe), cytoplasmic + 35 tRNA(Pro), cytoplasmic + 25 tRNA(Ser), cytoplasmic + 36 tRNA(Thr), cytoplasmic + 39 tRNA(Asp), cytoplasmic + KLMA 70251 peptide + 19 s_1583 + 42 s_1591  (cytoplasm)

15600. r_KLMA_70261_peptide_translation
   1055 ATP + 2110 H2O + 1055 GTP + 37 Val-tRNA(Val) + 38 Ile-tRNA(Ile) + 42 Leu-tRNA(Leu) + 15 Trp-tRNA(Trp) + 9 Met-tRNA(Met) + 8 Cys-tRNA(Cys) + 12 His-tRNA(His) + 21 Tyr-tRNA(Tyr) + 28 Ala-tRNA(Ala) + 28 Asn-tRNA(Asn) + 18 Gln-tRNA(Gln) + 38 Gly-tRNA(Gly) + 23 Lys-tRNA(Lys) + 24 Phe-tRNA(Phe) + 24 Pro-tRNA(Pro) + 46 Ser-tRNA(Ser) + 33 Thr-tRNA(Thr) + 21 Asp-tRNA(Asp) + 23 s_0428 + 39 s_0748 => 2110 H+ + 1055 ADP + 2110 phosphate + 1055 GDP + 37 tRNA(Val), cytoplasmic + 38 tRNA(Ile), cytoplasmic + 42 tRNA(Leu), cytoplasmic + 15 tRNA(Trp), cytoplasmic + 9 tRNA(Met), cytoplasmic + 8 tRNA(Cys), cytoplasmic + 12 tRNA(His), cytoplasmic + 21 tRNA(Tyr), cytoplasmic + 28 tRNA(Ala), cytoplasmic + 28 tRNA(Asn), cytoplasmic + 18 tRNA(Gln), cytoplasmic + 38 tRNA(Gly), cytoplasmic + 23 tRNA(Lys), cytoplasmic + 24 tRNA(Phe), cytoplasmic + 24 tRNA(Pro), cytoplasmic + 46 tRNA(Ser), cytoplasmic + 33 tRNA(Thr), cytoplasmic + 21 tRNA(Asp), cytoplasmic + KLMA 70261 peptide + 23 s_1583 + 39 s_1591  (cytoplasm)

15601. r_KLMA_70262_peptide_translation
   623 ATP + 1246 H2O + 623 GTP + 23 Val-tRNA(Val) + 24 Ile-tRNA(Ile) + 33 Leu-tRNA(Leu) + 5 Trp-tRNA(Trp) + 9 Met-tRNA(Met) + Cys-tRNA(Cys) + 9 His-tRNA(His) + 13 Tyr-tRNA(Tyr) + 9 Ala-tRNA(Ala) + 15 Asn-tRNA(Asn) + 4 Gln-tRNA(Gln) + 21 Gly-tRNA(Gly) + 23 Lys-tRNA(Lys) + 14 Phe-tRNA(Phe) + 17 Pro-tRNA(Pro) + 25 Ser-tRNA(Ser) + 22 Thr-tRNA(Thr) + 16 Asp-tRNA(Asp) + 9 s_0428 + 19 s_0748 => 1246 H+ + 623 ADP + 1246 phosphate + 623 GDP + 23 tRNA(Val), cytoplasmic + 24 tRNA(Ile), cytoplasmic + 33 tRNA(Leu), cytoplasmic + 5 tRNA(Trp), cytoplasmic + 9 tRNA(Met), cytoplasmic + tRNA(Cys), cytoplasmic + 9 tRNA(His), cytoplasmic + 13 tRNA(Tyr), cytoplasmic + 9 tRNA(Ala), cytoplasmic + 15 tRNA(Asn), cytoplasmic + 4 tRNA(Gln), cytoplasmic + 21 tRNA(Gly), cytoplasmic + 23 tRNA(Lys), cytoplasmic + 14 tRNA(Phe), cytoplasmic + 17 tRNA(Pro), cytoplasmic + 25 tRNA(Ser), cytoplasmic + 22 tRNA(Thr), cytoplasmic + 16 tRNA(Asp), cytoplasmic + KLMA 70262 peptide + 9 s_1583 + 19 s_1591  (cytoplasm)